Biosynthesis of amino acids - Alteromonas stellipolaris R10SW13
KEGG pathway aaw01230
Organism: Alteromonas stellipolaris R10SW13 (Prokaryotes > Bacteria > other Gammaproteobacteria > Alteromonas)
The steps and any description are KEGG's general ones. This genome's genes are matched to them by orthology.
Class: Pathway map

[Valine/isoleucine biosynthesis, pyruvate => valine / 2-oxobutanoate => isoleucine (module M00019, complete in this genome)]
(1) Pyruvate => (S)-2-Acetolactate. (S)-2-Acetolactate + CO2 <=> 2 Pyruvate (R00226, EC 2.2.1.6). Catalysed by acetolactate synthase I/II/III large subunit: AVL56_02255, AVL56_18190; acetolactate synthase I/III small subunit: ilvH (AVL56_02260).
(2) (S)-2-Acetolactate <=> 3-Hydroxy-3-methyl-2-oxobutanoic acid (R05071, EC 1.1.1.86). Catalysed by ketol-acid reductoisomerase: AVL56_19570.
(3) 3-Hydroxy-3-methyl-2-oxobutanoic acid => (R)-2,3-Dihydroxy-3-methylbutanoate. (R)-2,3-Dihydroxy-3-methylbutanoate + NADP+ <=> 3-Hydroxy-3-methyl-2-oxobutanoic acid + NADPH + H+ (R04440, EC 1.1.1.86). Catalysed by ketol-acid reductoisomerase: AVL56_19570.
* Alternative to steps 2-3: (S)-2-Acetolactate => (R)-2,3-Dihydroxy-3-methylbutanoate. (R)-2,3-Dihydroxy-3-methylbutanoate + NADP+ <=> (S)-2-Acetolactate + NADPH + H+ (R04439, EC 1.1.1.86). Catalysed by ketol-acid reductoisomerase: AVL56_19570.
(4) (R)-2,3-Dihydroxy-3-methylbutanoate => 3-Methyl-2-oxobutanoic acid. (R)-2,3-Dihydroxy-3-methylbutanoate <=> 3-Methyl-2-oxobutanoic acid + H2O (R04441, EC 4.2.1.9). Catalysed by dihydroxy-acid dehydratase: AVL56_19545.
(5) 3-Methyl-2-oxobutanoic acid <=> L-Valine. L-Valine + 2-Oxoglutarate <=> 3-Methyl-2-oxobutanoic acid + L-Glutamate (R01214, EC 2.6.1.42). Catalysed by branched-chain amino acid aminotransferase: AVL56_19550.
(6) New starting compound: 2-Oxobutanoate => (S)-2-Aceto-2-hydroxybutanoate. Pyruvate + 2-Oxobutanoate <=> (S)-2-Aceto-2-hydroxybutanoate + CO2 (R08648, EC 2.2.1.6). Catalysed by acetolactate synthase I/II/III large subunit: AVL56_02255, AVL56_18190; acetolactate synthase I/III small subunit: ilvH.
(7) (S)-2-Aceto-2-hydroxybutanoate <=> (R)-3-Hydroxy-3-methyl-2-oxopentanoate (R05069, EC 1.1.1.86). Catalysed by ketol-acid reductoisomerase: AVL56_19570.
(8) (R)-3-Hydroxy-3-methyl-2-oxopentanoate => (R)-2,3-Dihydroxy-3-methylpentanoate. (R)-2,3-Dihydroxy-3-methylpentanoate + NADP+ <=> (R)-3-Hydroxy-3-methyl-2-oxopentanoate + NADPH + H+ (R05068, EC 1.1.1.86). Catalysed by ketol-acid reductoisomerase: AVL56_19570.
(9) (R)-2,3-Dihydroxy-3-methylpentanoate => (S)-3-Methyl-2-oxopentanoic acid. (R)-2,3-Dihydroxy-3-methylpentanoate <=> (S)-3-Methyl-2-oxopentanoic acid + H2O (R05070, EC 4.2.1.9). Catalysed by dihydroxy-acid dehydratase: AVL56_19545.
(10) (S)-3-Methyl-2-oxopentanoic acid <=> L-Isoleucine. L-Isoleucine + 2-Oxoglutarate <=> (S)-3-Methyl-2-oxopentanoic acid + L-Glutamate (R02199, EC 2.6.1.42). Catalysed by branched-chain amino acid aminotransferase: AVL56_19550.

[Lysine biosynthesis, succinyl-DAP pathway, aspartate => lysine (module M00016, complete in this genome)]
(1) L-Aspartate => 4-Phospho-L-aspartate. ATP + L-Aspartate <=> ADP + 4-Phospho-L-aspartate (R00480, EC 2.7.2.4). Catalysed by aspartate kinase: AVL56_03650; bifunctional aspartokinase / homoserine dehydrogenase 1: thrA (AVL56_15530).
(2) 4-Phospho-L-aspartate => L-Aspartate 4-semialdehyde. L-Aspartate 4-semialdehyde + Orthophosphate + NADP+ <=> 4-Phospho-L-aspartate + NADPH + H+ (R02291, EC 1.2.1.11). Catalysed by aspartate-semialdehyde dehydrogenase: AVL56_08535, AVL56_12585.
(3) L-Aspartate 4-semialdehyde => (2S,4S)-4-Hydroxy-2,3,4,5-tetrahydrodipicolinate. L-Aspartate 4-semialdehyde + Pyruvate <=> (2S,4S)-4-Hydroxy-2,3,4,5-tetrahydrodipicolinate + H2O (R10147, EC 4.3.3.7). Catalysed by 4-hydroxy-tetrahydrodipicolinate synthase: AVL56_01235, AVL56_05855.
(4) (2S,4S)-4-Hydroxy-2,3,4,5-tetrahydrodipicolinate => 2,3,4,5-Tetrahydrodipicolinate. 2,3,4,5-Tetrahydrodipicolinate + NAD+ + H2O <=> (2S,4S)-4-Hydroxy-2,3,4,5-tetrahydrodipicolinate + NADH + H+ (R04198, EC 1.17.1.8). Catalysed by 4-hydroxy-tetrahydrodipicolinate reductase: AVL56_08035. Alternatively: 2,3,4,5-Tetrahydrodipicolinate + NADP+ + H2O <=> (2S,4S)-4-Hydroxy-2,3,4,5-tetrahydrodipicolinate + NADPH + H+ (R04199, EC 1.17.1.8). Catalysed by 4-hydroxy-tetrahydrodipicolinate reductase: AVL56_08035.
(5) 2,3,4,5-Tetrahydrodipicolinate => N-Succinyl-2-L-amino-6-oxoheptanedioate. Succinyl-CoA + 2,3,4,5-Tetrahydrodipicolinate + H2O <=> CoA + N-Succinyl-2-L-amino-6-oxoheptanedioate (R04365, EC 2.3.1.117). Catalysed by 2,3,4,5-tetrahydropyridine-2,6-dicarboxylate N-succinyltransferase: dapD (AVL56_04825).
(6) N-Succinyl-2-L-amino-6-oxoheptanedioate => N-Succinyl-LL-2,6-diaminoheptanedioate. N-Succinyl-LL-2,6-diaminoheptanedioate + 2-Oxoglutarate <=> N-Succinyl-2-L-amino-6-oxoheptanedioate + L-Glutamate (R04475, EC 2.6.1.17). Catalysed by acetylornithine/N-succinyldiaminopimelate aminotransferase: AVL56_01950.
(7) N-Succinyl-LL-2,6-diaminoheptanedioate => LL-2,6-Diaminoheptanedioate. N-Succinyl-LL-2,6-diaminoheptanedioate + H2O <=> Succinate + LL-2,6-Diaminoheptanedioate (R02734, EC 3.5.1.18). Catalysed by succinyl-diaminopimelate desuccinylase: AVL56_07720, AVL56_13525.
(8) LL-2,6-Diaminoheptanedioate <=> meso-2,6-Diaminoheptanedioate (R02735, EC 5.1.1.7). Catalysed by diaminopimelate epimerase: dapF (AVL56_01085).
(9) meso-2,6-Diaminoheptanedioate => L-Lysine. meso-2,6-Diaminoheptanedioate <=> L-Lysine + CO2 (R00451, EC 4.1.1.20). Catalysed by diaminopimelate decarboxylase: AVL56_01090.

[Histidine biosynthesis, PRPP => histidine (module M00026, complete in this genome)]
(1) 5-Phospho-alpha-D-ribose 1-diphosphate => 1-(5-Phospho-D-ribosyl)-ATP. 1-(5-Phospho-D-ribosyl)-ATP + Diphosphate <=> ATP + 5-Phospho-alpha-D-ribose 1-diphosphate (R01071, EC 2.4.2.17). Catalysed by ATP phosphoribosyltransferase: hisG (AVL56_12890).
(2) 1-(5-Phospho-D-ribosyl)-ATP => Phosphoribosyl-AMP. 1-(5-Phospho-D-ribosyl)-ATP + H2O <=> Phosphoribosyl-AMP + Diphosphate (R04035, EC 3.6.1.31). Catalysed by phosphoribosyl-AMP cyclohydrolase / phosphoribosyl-ATP pyrophosphohydrolase: AVL56_12925.
(3) Phosphoribosyl-AMP => 5-(5-Phospho-D-ribosylaminoformimino)-1-(5-phosphoribosyl)-imidazole-4-carboxamide. Phosphoribosyl-AMP + H2O <=> 5-(5-Phospho-D-ribosylaminoformimino)-1-(5-phosphoribosyl)-imidazole-4-carboxamide (R04037, EC 3.5.4.19). Catalysed by phosphoribosyl-AMP cyclohydrolase / phosphoribosyl-ATP pyrophosphohydrolase: AVL56_12925.
(4) 5-(5-Phospho-D-ribosylaminoformimino)-1-(5-phosphoribosyl)-imidazole-4-carboxamide <=> N-(5'-Phospho-D-1'-ribulosylformimino)-5-amino-1-(5''-phospho-D-ribosyl)-4-imidazolecarboxamide (R04640, EC 5.3.1.16). Catalysed by phosphoribosylformimino-5-aminoimidazole carboxamide ribotide isomerase: AVL56_12915.
(5) N-(5'-Phospho-D-1'-ribulosylformimino)-5-amino-1-(5''-phospho-D-ribosyl)-4-imidazolecarboxamide => D-erythro-1-(Imidazol-4-yl)glycerol 3-phosphate. N-(5'-Phospho-D-1'-ribulosylformimino)-5-amino-1-(5''-phospho-D-ribosyl)-4-imidazolecarboxamide + L-Glutamine <=> D-erythro-1-(Imidazol-4-yl)glycerol 3-phosphate + 1-(5'-Phosphoribosyl)-5-amino-4-imidazolecarboxamide + L-Glutamate (R04558, EC 4.3.2.10). Catalysed by imidazole glycerol-phosphate synthase subunit HisF: AVL56_12920; imidazole glycerol-phosphate synthase subunit HisH: AVL56_12910.
(6) D-erythro-1-(Imidazol-4-yl)glycerol 3-phosphate => 3-(Imidazol-4-yl)-2-oxopropyl phosphate. D-erythro-1-(Imidazol-4-yl)glycerol 3-phosphate <=> 3-(Imidazol-4-yl)-2-oxopropyl phosphate + H2O (R03457, EC 4.2.1.19). Catalysed by imidazoleglycerol-phosphate dehydratase / histidinol-phosphatase: AVL56_12905.
(7) 3-(Imidazol-4-yl)-2-oxopropyl phosphate => L-Histidinol phosphate. L-Histidinol phosphate + 2-Oxoglutarate <=> 3-(Imidazol-4-yl)-2-oxopropyl phosphate + L-Glutamate (R03243, EC 2.6.1.9). Catalysed by histidinol-phosphate aminotransferase: AVL56_11730, AVL56_12900, AVL56_16505.
(8) L-Histidinol phosphate => L-Histidinol. L-Histidinol phosphate + H2O <=> L-Histidinol + Orthophosphate (R03013, EC 3.1.3.15). Catalysed by imidazoleglycerol-phosphate dehydratase / histidinol-phosphatase: AVL56_12905.
(9) L-Histidinol => L-Histidinal. L-Histidinol + NAD+ <=> L-Histidinal + NADH + H+ (R03012, EC 1.1.1.23). Catalysed by histidinol dehydrogenase: hisD (AVL56_12895).
(10) L-Histidinal => L-Histidine. L-Histidinal + H2O + NAD+ <=> L-Histidine + NADH + H+ (R01163, EC 1.1.1.23). Catalysed by histidinol dehydrogenase: hisD.

[Shikimate pathway, phosphoenolpyruvate + erythrose-4P => chorismate (module M00022, complete in this genome)]
(1) Phosphoenolpyruvate + D-Erythrose 4-phosphate => 2-Dehydro-3-deoxy-D-arabino-heptonate 7-phosphate. Phosphoenolpyruvate + D-Erythrose 4-phosphate + H2O <=> 2-Dehydro-3-deoxy-D-arabino-heptonate 7-phosphate + Orthophosphate (R01826, EC 2.5.1.54). Catalysed by 3-deoxy-7-phosphoheptulonate synthase: AVL56_08355, AVL56_09055.
(2) 2-Dehydro-3-deoxy-D-arabino-heptonate 7-phosphate => 3-Dehydroquinate. 2-Dehydro-3-deoxy-D-arabino-heptonate 7-phosphate <=> 3-Dehydroquinate + Orthophosphate (R03083, EC 4.2.3.4). Catalysed by 3-dehydroquinate synthase: AVL56_02000.
(3) 3-Dehydroquinate => 3-Dehydroshikimate. 3-Dehydroquinate <=> 3-Dehydroshikimate + H2O (R03084, EC 4.2.1.10). Catalysed by 3-dehydroquinate dehydratase II: AVL56_18985.
(4) 3-Dehydroshikimate => Shikimate. Shikimate + NADP+ <=> 3-Dehydroshikimate + NADPH + H+ (R02413, EC 1.1.1.25). Catalysed by shikimate dehydrogenase: AVL56_00145.
(5) Shikimate => Shikimate 3-phosphate. ATP + Shikimate <=> ADP + Shikimate 3-phosphate (R02412, EC 2.7.1.71). Catalysed by shikimate kinase: aroK (AVL56_02005).
(6) Shikimate 3-phosphate => 5-O-(1-Carboxyvinyl)-3-phosphoshikimate. Phosphoenolpyruvate + Shikimate 3-phosphate <=> Orthophosphate + 5-O-(1-Carboxyvinyl)-3-phosphoshikimate (R03460, EC 2.5.1.19). Catalysed by 3-phosphoshikimate 1-carboxyvinyltransferase: AVL56_05640.
(7) 5-O-(1-Carboxyvinyl)-3-phosphoshikimate => Chorismate. 5-O-(1-Carboxyvinyl)-3-phosphoshikimate <=> Chorismate + Orthophosphate (R01714, EC 4.2.3.5). Catalysed by chorismate synthase: AVL56_09530.

[Tryptophan biosynthesis, chorismate => tryptophan (module M00023, complete in this genome)]
(1) Chorismate => Anthranilate. Chorismate + Ammonia <=> Anthranilate + Pyruvate + H2O (R00985, EC 4.1.3.27). Catalysed by anthranilate synthase component I: AVL56_08185; anthranilate synthase component II: AVL56_08190. Alternatively: Chorismate + L-Glutamine <=> Anthranilate + Pyruvate + L-Glutamate (R00986, EC 4.1.3.27). Catalysed by anthranilate synthase component I: AVL56_08185; anthranilate synthase component II: AVL56_08190.
(2) Anthranilate => N-(5-Phospho-D-ribosyl)anthranilate. N-(5-Phospho-D-ribosyl)anthranilate + Diphosphate <=> Anthranilate + 5-Phospho-alpha-D-ribose 1-diphosphate (R01073, EC 2.4.2.18). Catalysed by anthranilate phosphoribosyltransferase: AVL56_08195.
(3) N-(5-Phospho-D-ribosyl)anthranilate <=> 1-(2-Carboxyphenylamino)-1-deoxy-D-ribulose 5-phosphate (R03509, EC 5.3.1.24). Catalysed by indole-3-glycerol phosphate synthase / phosphoribosylanthranilate isomerase: AVL56_08200.
(4) 1-(2-Carboxyphenylamino)-1-deoxy-D-ribulose 5-phosphate => Indoleglycerol phosphate. 1-(2-Carboxyphenylamino)-1-deoxy-D-ribulose 5-phosphate <=> Indoleglycerol phosphate + CO2 + H2O (R03508, EC 4.1.1.48). Catalysed by indole-3-glycerol phosphate synthase / phosphoribosylanthranilate isomerase: AVL56_08200.
(5) Indoleglycerol phosphate => L-Tryptophan. L-Serine + Indoleglycerol phosphate <=> L-Tryptophan + D-Glyceraldehyde 3-phosphate + H2O (R02722, EC 4.2.1.20). Catalysed by tryptophan synthase alpha chain: AVL56_08210; tryptophan synthase beta chain: AVL56_08205.

[Glycolysis, core module involving three-carbon compounds (module M00002, complete in this genome)]
(1) Glycerone phosphate <=> D-Glyceraldehyde 3-phosphate. D-Glyceraldehyde 3-phosphate <=> Glycerone phosphate (R01015, EC 5.3.1.1). Catalysed by triosephosphate isomerase (TIM): AVL56_06390.
(2) D-Glyceraldehyde 3-phosphate <=> 3-Phospho-D-glyceroyl phosphate. D-Glyceraldehyde 3-phosphate + Orthophosphate + NAD+ <=> 3-Phospho-D-glyceroyl phosphate + NADH + H+ (R01061, EC 1.2.1.12). Catalysed by glyceraldehyde 3-phosphate dehydrogenase (phosphorylating): AVL56_11925, AVL56_11960.
(3) 3-Phospho-D-glyceroyl phosphate <=> 3-Phospho-D-glycerate. ATP + 3-Phospho-D-glycerate <=> ADP + 3-Phospho-D-glyceroyl phosphate (R01512, EC 2.7.2.3). Catalysed by phosphoglycerate kinase: AVL56_04040.
(4) 3-Phospho-D-glycerate <=> 2-Phospho-D-glycerate. 2-Phospho-D-glycerate <=> 3-Phospho-D-glycerate (R01518, EC 5.4.2.11). Catalysed by 2,3-bisphosphoglycerate-dependent phosphoglycerate mutase: gpmA (AVL56_01685).
(5) 2-Phospho-D-glycerate <=> Phosphoenolpyruvate. 2-Phospho-D-glycerate <=> Phosphoenolpyruvate + H2O (R00658, EC 4.2.1.11). Catalysed by enolase 1/2/3: eno (AVL56_04555).
(6) Phosphoenolpyruvate => Pyruvate. ATP + Pyruvate <=> ADP + Phosphoenolpyruvate (R00200, EC 2.7.1.40). Catalysed by pyruvate kinase: AVL56_12000.

[Threonine biosynthesis, aspartate => homoserine => threonine (module M00018, complete in this genome)]
(1) L-Aspartate => 4-Phospho-L-aspartate. Reaction R00480 (AVL56_03650, thrA), as in step 1 of module M00016.
(2) 4-Phospho-L-aspartate => L-Aspartate 4-semialdehyde. Reaction R02291 (AVL56_08535, AVL56_12585), as in step 2 of module M00016.
(3) L-Aspartate 4-semialdehyde => L-Homoserine. L-Homoserine + NAD+ <=> L-Aspartate 4-semialdehyde + NADH + H+ (R01773, EC 1.1.1.3). Catalysed by bifunctional aspartokinase / homoserine dehydrogenase 1: thrA. Alternatively: L-Homoserine + NADP+ <=> L-Aspartate 4-semialdehyde + NADPH + H+ (R01775, EC 1.1.1.3). Catalysed by bifunctional aspartokinase / homoserine dehydrogenase 1: thrA.
(4) L-Homoserine => O-Phospho-L-homoserine. ATP + L-Homoserine <=> ADP + O-Phospho-L-homoserine (R01771, EC 2.7.1.39). Catalysed by homoserine kinase: AVL56_15525.
(5) O-Phospho-L-homoserine => L-Threonine. O-Phospho-L-homoserine + H2O <=> L-Threonine + Orthophosphate (R01466, EC 4.2.3.1). Catalysed by threonine synthase: AVL56_15520.

[Pentose phosphate pathway, non-oxidative phase, fructose-6P => ribose-5P (module M00007, complete in this genome)]
(1) D-Fructose 6-phosphate + D-Glyceraldehyde 3-phosphate <=> D-Erythrose 4-phosphate + D-Xylulose 5-phosphate (R01067, EC 2.2.1.1). Catalysed by transketolase: AVL56_04030.
(2) D-Erythrose 4-phosphate + D-Fructose 6-phosphate <=> Sedoheptulose 7-phosphate + D-Glyceraldehyde 3-phosphate. Sedoheptulose 7-phosphate + D-Glyceraldehyde 3-phosphate <=> D-Erythrose 4-phosphate + D-Fructose 6-phosphate (R08575, EC 2.2.1.2). Catalysed by transaldolase: AVL56_15505.
(3) Sedoheptulose 7-phosphate + D-Glyceraldehyde 3-phosphate <=> D-Ribose 5-phosphate + D-Xylulose 5-phosphate (R01641, EC 2.2.1.1). Catalysed by transketolase: AVL56_04030.
(4) D-Xylulose 5-phosphate <=> D-Ribulose 5-phosphate. D-Ribulose 5-phosphate <=> D-Xylulose 5-phosphate (R01529, EC 5.1.3.1). Catalysed by ribulose-phosphate 3-epimerase: AVL56_01970.
(5) D-Ribulose 5-phosphate <=> D-Ribose 5-phosphate. D-Ribose 5-phosphate <=> D-Ribulose 5-phosphate (R01056, EC 5.3.1.6). Catalysed by ribose 5-phosphate isomerase A: AVL56_15100.

[Citrate cycle, first carbon oxidation, oxaloacetate => 2-oxoglutarate (module M00010, complete in this genome)]
(1) Oxaloacetate + Acetyl-CoA => Citrate. Citrate + CoA <=> Acetyl-CoA + H2O + Oxaloacetate (R00351, EC 2.3.3.1, 2.3.3.5). Catalysed by citrate synthase: gltA (AVL56_10780); 2-methylcitrate synthase: AVL56_15725.
(2) Citrate => Isocitrate. Citrate <=> cis-Aconitate + H2O (R01325, EC 4.2.1.3). Catalysed by aconitate hydratase: acnA (AVL56_01690); aconitate hydratase 2 / 2-methylisocitrate dehydratase: AVL56_03630, AVL56_03640. Then: Isocitrate <=> cis-Aconitate + H2O (R01900, EC 4.2.1.3). Catalysed by aconitate hydratase: acnA; aconitate hydratase 2 / 2-methylisocitrate dehydratase: AVL56_03630, AVL56_03640. Alternatively: Citrate <=> Isocitrate (R01324, EC 4.2.1.3). Catalysed by aconitate hydratase: acnA; aconitate hydratase 2 / 2-methylisocitrate dehydratase: AVL56_03630, AVL56_03640.
(3) Isocitrate => 2-Oxoglutarate. Isocitrate + NADP+ <=> Oxalosuccinate + NADPH + H+ (R01899, EC 1.1.1.42). Catalysed by isocitrate dehydrogenase: AVL56_06580. Then: Oxalosuccinate <=> 2-Oxoglutarate + CO2 (R00268, EC 1.1.1.42). Catalysed by isocitrate dehydrogenase: AVL56_06580. Alternatively: Isocitrate + NADP+ <=> 2-Oxoglutarate + CO2 + NADPH + H+ (R00267, EC 1.1.1.42). Catalysed by isocitrate dehydrogenase: AVL56_06580. Alternatively: Isocitrate + NAD+ <=> 2-Oxoglutarate + CO2 + NADH + H+ (R00709, EC 1.1.1.41). Catalysed by isocitrate dehydrogenase (NAD+): AVL56_04720.

[Serine biosynthesis, glycerate-3P => serine (module M00020, complete in this genome)]
(1) 3-Phospho-D-glycerate <=> 3-Phosphonooxypyruvate. 3-Phospho-D-glycerate + NAD+ <=> 3-Phosphonooxypyruvate + NADH + H+ (R01513, EC 1.1.1.95). Catalysed by D-3-phosphoglycerate dehydrogenase / 2-oxoglutarate reductase: AVL56_15105.
(2) 3-Phosphonooxypyruvate <=> O-Phospho-L-serine. O-Phospho-L-serine + 2-Oxoglutarate <=> 3-Phosphonooxypyruvate + L-Glutamate (R04173, EC 2.6.1.52). Catalysed by phosphoserine aminotransferase: AVL56_05645.
(3) O-Phospho-L-serine => L-Serine. O-Phospho-L-serine + H2O <=> L-Serine + Orthophosphate (R00582, EC 3.1.3.3). Catalysed by phosphoserine phosphatase: AVL56_13295.

[Proline biosynthesis, glutamate => proline (module M00015, complete in this genome)]
(1) L-Glutamate => L-Glutamyl 5-phosphate. ATP + L-Glutamate <=> ADP + L-Glutamyl 5-phosphate (R00239, EC 2.7.2.11). Catalysed by glutamate 5-kinase: AVL56_06340, AVL56_19625.
(2) L-Glutamyl 5-phosphate => L-Glutamate 5-semialdehyde. L-Glutamate 5-semialdehyde + Orthophosphate + NADP+ <=> L-Glutamyl 5-phosphate + NADPH + H+ (R03313, EC 1.2.1.41). Catalysed by glutamate-5-semialdehyde dehydrogenase: AVL56_06335.
(3) L-Glutamate 5-semialdehyde => (S)-1-Pyrroline-5-carboxylate. L-Glutamate 5-semialdehyde <=> (S)-1-Pyrroline-5-carboxylate + H2O (R03314). Non-enzymatic.
(4) (S)-1-Pyrroline-5-carboxylate => L-Proline. L-Proline + NADP+ <=> (S)-1-Pyrroline-5-carboxylate + NADPH + H+ (R01251, EC 1.5.1.2). Catalysed by pyrroline-5-carboxylate reductase: AVL56_15455.

[Cysteine biosynthesis, serine => cysteine (module M00021, complete in this genome)]
(1) L-Serine => O-Acetyl-L-serine. L-Serine + Acetyl-CoA <=> O-Acetyl-L-serine + CoA (R00586, EC 2.3.1.30). Catalysed by serine O-acetyltransferase: cysE (AVL56_01065), AVL56_13740, AVL56_13920.
(2) O-Acetyl-L-serine + Hydrogen sulfide => L-Cysteine. O-Acetyl-L-serine + Hydrogen sulfide <=> L-Cysteine + Acetate (R00897, EC 2.5.1.47). Catalysed by cysteine synthase: AVL56_06000, AVL56_17540.

[Methionine biosynthesis, aspartate => homoserine => methionine (module M00017, partly present)]
(1) L-Aspartate => 4-Phospho-L-aspartate. Reaction R00480 (AVL56_03650, thrA), as in step 1 of module M00016.
(2) 4-Phospho-L-aspartate => L-Aspartate 4-semialdehyde. Reaction R02291 (AVL56_08535, AVL56_12585), as in step 2 of module M00016.
(3) L-Aspartate 4-semialdehyde => L-Homoserine. Reaction R01773 (thrA), as in step 3 of module M00018. Alternatively: Reaction R01775 (thrA), as in step 3 of module M00018.
(4) L-Homoserine => O-Succinyl-L-homoserine. Succinyl-CoA + L-Homoserine <=> CoA + O-Succinyl-L-homoserine (R01777, EC 2.3.1.46). Catalysed by homoserine O-acetyltransferase/O-succinyltransferase: AVL56_08095; homoserine O-succinyltransferase/O-acetyltransferase: AVL56_09985.
(5) O-Succinyl-L-homoserine => L-Cystathionine. Reaction R03260. No gene is listed for this step.
(6) From the product of step 3: L-Homoserine => O-Phospho-L-homoserine. Reaction R01771 (AVL56_15525), as in step 4 of module M00018.
(7) O-Phospho-L-homoserine => L-Cystathionine. Reaction R13363. No gene is listed for this step.
(8) L-Cystathionine => L-Homocysteine. L-Cystathionine + H2O <=> L-Homocysteine + Ammonia + Pyruvate (R01286, EC 4.4.1.13). Catalysed by cysteine-S-conjugate beta-lyase: AVL56_05475, AVL56_15965.
(9) L-Homocysteine => L-Methionine. 5-Methyltetrahydrofolate + L-Homocysteine <=> Tetrahydrofolate + L-Methionine (R00946, EC 2.1.1.13). Catalysed by 5-methyltetrahydrofolate--homocysteine methyltransferase: AVL56_09975. Alternatively: 5-Methyltetrahydropteroyltri-L-glutamate + L-Homocysteine <=> Tetrahydropteroyltri-L-glutamate + L-Methionine (R04405, EC 2.1.1.14). Catalysed by 5-methyltetrahydropteroyltriglutamate--homocysteine methyltransferase: AVL56_06270.

[Ornithine biosynthesis, glutamate => ornithine (module M00028, partly present)]
(1) L-Glutamate => N-Acetyl-L-glutamate. Acetyl-CoA + L-Glutamate <=> CoA + N-Acetyl-L-glutamate (R00259, EC 2.3.1.1). Catalysed by amino-acid N-acetyltransferase: AVL56_02085.
(2) N-Acetyl-L-glutamate => N-Acetyl-L-glutamate 5-phosphate. ATP + N-Acetyl-L-glutamate <=> ADP + N-Acetyl-L-glutamate 5-phosphate (R02649, EC 2.7.2.8). Catalysed by acetylglutamate kinase: AVL56_02105.
(3) N-Acetyl-L-glutamate 5-phosphate => N-Acetyl-L-glutamate 5-semialdehyde. N-Acetyl-L-glutamate 5-semialdehyde + Orthophosphate + NADP+ <=> N-Acetyl-L-glutamate 5-phosphate + NADPH + H+ (R03443, EC 1.2.1.38). Catalysed by N-acetyl-gamma-glutamyl-phosphate reductase: AVL56_02110.
(4) N-Acetyl-L-glutamate 5-semialdehyde => N-Acetylornithine. N-Acetylornithine + 2-Oxoglutarate <=> N-Acetyl-L-glutamate 5-semialdehyde + L-Glutamate (R02283, EC 2.6.1.11). Catalysed by acetylornithine/N-succinyldiaminopimelate aminotransferase: AVL56_01950.
(5) N-Acetylornithine => L-Ornithine. Reaction R00669 or R02282. No gene is listed for this step.

[Phenylalanine biosynthesis, chorismate => phenylpyruvate => phenylalanine (module M00024, partly present)]
(1) Chorismate <=> Prephenate (R01715, EC 5.4.99.5). Catalysed by chorismate mutase / prephenate dehydratase: pheA (AVL56_09040); chorismate mutase / prephenate dehydrogenase: tyrA (AVL56_09050).
(2) Prephenate => Phenylpyruvate. Prephenate <=> Phenylpyruvate + H2O + CO2 (R01373, EC 4.2.1.51). Catalysed by chorismate mutase / prephenate dehydratase: pheA.
(3) Phenylpyruvate => L-Phenylalanine. L-Phenylalanine + 2-Oxoglutarate <=> Phenylpyruvate + L-Glutamate (R00694, EC 2.6.1.1, 2.6.1.9). Catalysed by aspartate aminotransferase: AVL56_06050; histidinol-phosphate aminotransferase: AVL56_11730, AVL56_12900, AVL56_16505.

[Tyrosine biosynthesis, chorismate => HPP => tyrosine (module M00025, partly present)]
(1) Chorismate => Prephenate. Reaction R01715 (pheA, tyrA), as in step 1 of module M00024.
(2) Prephenate => 3-(4-Hydroxyphenyl)pyruvate. Prephenate + NAD+ <=> 3-(4-Hydroxyphenyl)pyruvate + CO2 + NADH + H+ (R01728, EC 1.3.1.12). Catalysed by chorismate mutase / prephenate dehydrogenase: tyrA.
(3) 3-(4-Hydroxyphenyl)pyruvate => L-Tyrosine. L-Tyrosine + 2-Oxoglutarate <=> 3-(4-Hydroxyphenyl)pyruvate + L-Glutamate (R00734, EC 2.6.1.1, 2.6.1.9). Catalysed by aspartate aminotransferase: AVL56_06050; histidinol-phosphate aminotransferase: AVL56_11730, AVL56_12900, AVL56_16505.

[Isoleucine biosynthesis, pyruvate => 2-oxobutanoate (module M00535, partly present)]
(1) Pyruvate => (R)-2-Methylmalate. Reaction R07399. No gene is listed for this step.
(2) (R)-2-Methylmalate => 2-Methylmaleate. (R)-2-Methylmalate <=> 2-Methylmaleate + H2O (R03896, EC 4.2.1.35). Catalysed by 3-isopropylmalate/(R)-2-methylmalate dehydratase large subunit: AVL56_04525, AVL56_14635; 3-isopropylmalate/(R)-2-methylmalate dehydratase small subunit: leuD (AVL56_04520), leuD (AVL56_14630).
(3) 2-Methylmaleate => D-erythro-3-Methylmalate. 2-Methylmaleate + H2O <=> D-erythro-3-Methylmalate (R03898, EC 4.2.1.35). Catalysed by 3-isopropylmalate/(R)-2-methylmalate dehydratase large subunit: AVL56_04525, AVL56_14635; 3-isopropylmalate/(R)-2-methylmalate dehydratase small subunit: leuD.
(4) D-erythro-3-Methylmalate => 2-Oxobutanoate. 2-Oxobutanoate + CO2 + NADH + H+ <=> D-erythro-3-Methylmalate + NAD+ (R00994, EC 1.1.1.85). Catalysed by 3-isopropylmalate dehydrogenase: AVL56_04530.

[Arginine biosynthesis, ornithine => arginine (module M00844, partly present)]
(1) Carbamoyl phosphate + L-Ornithine => L-Citrulline. Carbamoyl phosphate + L-Ornithine <=> Orthophosphate + L-Citrulline (R01398, EC 2.1.3.3). Catalysed by ornithine carbamoyltransferase: AVL56_02100.
(2) L-Citrulline + L-Aspartate => N-(L-Arginino)succinate. ATP + L-Citrulline + L-Aspartate <=> AMP + Diphosphate + N-(L-Arginino)succinate (R01954, EC 6.3.4.5). Catalysed by argininosuccinate synthase: AVL56_02095.
(3) N-(L-Arginino)succinate => L-Arginine + Fumarate. Reaction R01086. No gene is listed for this step.

[Further reactions]
* L-Threonine => 2-Oxobutanoate. L-Threonine <=> 2-Oxobutanoate + Ammonia (R00996, EC 4.3.1.19). Catalysed by threonine dehydratase: AVL56_16835, AVL56_19540.
* L-Methionine => S-Adenosyl-L-methionine. Orthophosphate + Diphosphate + S-Adenosyl-L-methionine <=> ATP + L-Methionine + H2O (R00177, EC 2.5.1.6). Catalysed by S-adenosylmethionine synthetase: AVL56_04025.
* S-Adenosyl-L-homocysteine => S-Ribosyl-L-homocysteine. S-Adenosyl-L-homocysteine + H2O <=> S-Ribosyl-L-homocysteine + Adenine (R00194, EC 3.2.2.9). Catalysed by adenosylhomocysteine nucleosidase: AVL56_12005, AVL56_15820.
* D-Fructose 6-phosphate <=> D-Fructose 1,6-bisphosphate. ATP + D-Fructose 6-phosphate <=> ADP + D-Fructose 1,6-bisphosphate (R00756, EC 2.7.1.11). Catalysed by 6-phosphofructokinase 1: AVL56_10530.
* D-Fructose 1,6-bisphosphate <=> D-Glyceraldehyde 3-phosphate. D-Fructose 1,6-bisphosphate <=> Glycerone phosphate + D-Glyceraldehyde 3-phosphate (R01068, EC 4.1.2.13). Catalysed by fructose-bisphosphate aldolase, class I: AVL56_04045.
* L-Arogenate => L-Phenylalanine. L-Arogenate <=> L-Phenylalanine + H2O + CO2 (R00691, EC 4.2.1.51). Catalysed by chorismate mutase / prephenate dehydratase: pheA.
* D-Ribose 5-phosphate => 5-Phospho-alpha-D-ribose 1-diphosphate. ATP + D-Ribose 5-phosphate <=> AMP + 5-Phospho-alpha-D-ribose 1-diphosphate (R01049, EC 2.7.6.1). Catalysed by ribose-phosphate pyrophosphokinase: AVL56_07875.
* 3-Methyl-2-oxobutanoic acid => alpha-Isopropylmalate. alpha-Isopropylmalate + CoA <=> Acetyl-CoA + 3-Methyl-2-oxobutanoic acid + H2O (R01213, EC 2.3.3.13). Catalysed by 2-isopropylmalate synthase: AVL56_04535.
* alpha-Isopropylmalate => (2R,3S)-3-Isopropylmalate. (2R,3S)-3-Isopropylmalate <=> alpha-Isopropylmalate (R10170, EC 4.2.1.33). Catalysed by 3-isopropylmalate/(R)-2-methylmalate dehydratase large subunit: AVL56_04525, AVL56_14635; 3-isopropylmalate/(R)-2-methylmalate dehydratase small subunit: leuD.
* (2R,3S)-3-Isopropylmalate => 4-Methyl-2-oxopentanoate. (2R,3S)-3-Isopropylmalate + NAD+ <=> 4-Methyl-2-oxopentanoate + CO2 + NADH + H+ (R10052, EC 1.1.1.85). Catalysed by 3-isopropylmalate dehydrogenase: AVL56_04530.
* L-Aspartate <=> Oxaloacetate. L-Aspartate + 2-Oxoglutarate <=> Oxaloacetate + L-Glutamate (R00355, EC 2.6.1.1). Catalysed by aspartate aminotransferase: AVL56_06050.
* L-Aspartate => L-Asparagine. ATP + L-Aspartate + L-Glutamine + H2O <=> AMP + Diphosphate + L-Asparagine + L-Glutamate (R00578, EC 6.3.5.4). Catalysed by asparagine synthase (glutamine-hydrolysing): asnB (AVL56_09305).
* L-Glutamate => L-Glutamine. ATP + L-Glutamate + Ammonia <=> ADP + Orthophosphate + L-Glutamine (R00253, EC 6.3.1.2). Catalysed by glutamine synthetase: glnA (AVL56_15985).
* L-Glutamine => L-Glutamate. 2 L-Glutamate + NADP+ <=> L-Glutamine + 2-Oxoglutarate + NADPH + H+ (R00114, EC 1.4.1.13). Catalysed by glutamate synthase (NADPH) large chain: gltB (AVL56_15790); glutamate synthase (NADPH) small chain: AVL56_15795.
* Glycine <=> L-Serine. 5,10-Methylenetetrahydrofolate + Glycine + H2O <=> Tetrahydrofolate + L-Serine (R00945, EC 2.1.2.1). Catalysed by glycine hydroxymethyltransferase: glyA (AVL56_00515), glyA (AVL56_13265).
* L-Serine => Pyruvate. L-Serine <=> Pyruvate + Ammonia (R00220, EC 4.3.1.17, 4.3.1.19). Catalysed by L-serine dehydratase: AVL56_00555, AVL56_05020; threonine dehydratase: AVL56_16835, AVL56_19540.
* 2-Oxoglutarate <=> L-Glutamate. L-Alanine + 2-Oxoglutarate <=> Pyruvate + L-Glutamate (R00258, EC 2.6.1.2). Catalysed by alanine-synthesizing transaminase: AVL56_06220.
* (S)-1-Pyrroline-5-carboxylate => L-Proline. L-Proline + NAD+ <=> (S)-1-Pyrroline-5-carboxylate + NADH + H+ (R01248, EC 1.5.1.2). Catalysed by pyrroline-5-carboxylate reductase: AVL56_15455.
* O-Phospho-L-serine => L-Cysteine. O-Phospho-L-serine + Hydrogen sulfide <=> L-Cysteine + Orthophosphate (R07274, EC 2.5.1.47). Catalysed by cysteine synthase: AVL56_06000, AVL56_17540.
* L-Phenylalanine => L-Tyrosine. Tetrahydrobiopterin + L-Phenylalanine + Oxygen <=> Dihydrobiopterin + L-Tyrosine + H2O (R01795, EC 1.14.16.1). Catalysed by phenylalanine-4-hydroxylase: phhA (AVL56_09830).
* L-Histidinol => L-Histidine. L-Histidinol + 2 NAD+ + H2O <=> L-Histidine + 2 NADH + 2 H+ (R01158, EC 1.1.1.23). Catalysed by histidinol dehydrogenase: hisD.
* L-Leucine <=> 4-Methyl-2-oxopentanoate. L-Leucine + 2-Oxoglutarate <=> 4-Methyl-2-oxopentanoate + L-Glutamate (R01090, EC 2.6.1.42). Catalysed by branched-chain amino acid aminotransferase: AVL56_19550.

[Modules complete in this genome]
* Valine/isoleucine biosynthesis, pyruvate => valine / 2-oxobutanoate => isoleucine (M00019)
* Serine biosynthesis, glycerate-3P => serine (M00020)
* Cysteine biosynthesis, serine => cysteine (M00021)
* Shikimate pathway, phosphoenolpyruvate + erythrose-4P => chorismate (M00022)
* Tryptophan biosynthesis, chorismate => tryptophan (M00023)
* Histidine biosynthesis, PRPP => histidine (M00026)
* Citrate cycle, first carbon oxidation, oxaloacetate => 2-oxoglutarate (M00010)
* Glycolysis, core module involving three-carbon compounds (M00002)
* PRPP biosynthesis, ribose-5P => PRPP (M00005)
* Pentose phosphate pathway, non-oxidative phase, fructose-6P => ribose-5P (M00007)
* Proline biosynthesis, glutamate => proline (M00015)
* Lysine biosynthesis, succinyl-DAP pathway, aspartate => lysine (M00016)
* Threonine biosynthesis, aspartate => homoserine => threonine (M00018)
* Isoleucine biosynthesis, threonine => 2-oxobutanoate => isoleucine (M00570)
* Leucine biosynthesis, 2-oxoisovalerate => 2-oxoisocaproate (M00432)
